# Glycerophospholipid metabolism - Alteromonas sp. Mex14
KEGG pathway altm00564
Organism: Alteromonas sp. Mex14 (Prokaryotes > Bacteria > other Gammaproteobacteria > Alteromonas)
Genes are placed on KEGG's reference pathway by orthology. The organism may not use every step.
Only part of this genome's gene assignments is listed here.
Class: Metabolism > Lipid metabolism

## Reactions
  Phosphatidylcholine => Phosphatidate. Phosphatidylcholine + H2O <=> Phosphatidate + Choline (R01310, EC 3.1.4.4). Catalysed by phospholipase D1/2: BM527_15530.
  1,2-Diacyl-sn-glycerol => Phosphatidate. ATP + 1,2-Diacyl-sn-glycerol <=> ADP + Phosphatidate (R02240, EC 2.7.1.107). Catalysed by diacylglycerol kinase (ATP): BM527_09795.
  sn-Glycero-3-phosphocholine => sn-Glycerol 3-phosphate + Choline. sn-Glycero-3-phosphocholine + H2O <=> Choline + sn-Glycerol 3-phosphate (R01030, EC 3.1.4.46). Catalysed by glycerophosphoryl diester phosphodiesterase: BM527_05965.
  Phosphatidylethanolamine => Phosphatidate. Phosphatidylethanolamine + H2O <=> Ethanolamine + Phosphatidate (R02051, EC 3.1.4.4). Catalysed by phospholipase D1/2: BM527_15530.
  sn-Glycero-3-phosphoethanolamine => Ethanolamine + sn-Glycerol 3-phosphate. sn-Glycero-3-phosphoethanolamine + H2O <=> Ethanolamine + sn-Glycerol 3-phosphate (R01470, EC 3.1.4.46). Catalysed by glycerophosphoryl diester phosphodiesterase: BM527_05965.
  CDP-diacylglycerol => Phosphatidylglycerophosphate. CDP-diacylglycerol + sn-Glycerol 3-phosphate <=> CMP + Phosphatidylglycerophosphate (R01801, EC 2.7.8.5). Catalysed by CDP-diacylglycerol---glycerol-3-phosphate 3-phosphatidyltransferase: BM527_09970.
